One subsystem of cvulgaris_SEED_model (BioSystemsUM/merlinv4_paper), a genome-scale metabolic model of an organism or community that the file does not name: 6 reactions.
The model file names no subsystems; reactions are grouped by the subsystem or pathway that their identifiers have in BiGG, VMH, KEGG or MetaCyc, so a group may be only a fragment of its pathway.

- Feruloyl-CoA + Tyramine -> CoA + H+ + N-Feruloyltyramine in the cytosol_0. Feruloyl-CoA:tyramine N-(hydroxycinnamoyl)transferase (EC 2.3.1.110), encoded by unknown gene.
- H2O + cis-octadec-9-enoyl-coa -> CoA + H+ + Oleate in the peroxisome_0. acyl-coa thiolase (c18:1(c9)) (EC 3.1.2.-, 3.1.2.2), encoded by unknown gene.
- NADPH + O2 + H+ + 4-Coumarate -> H2O + NADP + Caffeate in the cytosol_0. RXN-1103, encoded by unknown gene.
- NADPH + O2 + H+ + 4-Coumarate -> H2O + NADP + Caffeate in the endoplasmic_Reticulum_0. RXN-1103, encoded by unknown gene.
- NADP + (9Z)-18-hydroxyoctadec-9-enoate <-> NADPH + H+ + 18-Oxooleate in the cytosol_0. RXN-2121 (EC 1.1.1.-), encoded by unknown gene.
- H2O + NADP + 18-Oxooleate <-> NADPH + 2 H+ + 1,18-9Z-octadecenedioic acid in the cytosol_0. RXN-2122 (EC 1.2.1.-), encoded by unknown gene.

Subsystem: suberin monomers biosynthesis